# Arginine and proline metabolism - Streptococcus pneumoniae Hungary19A 6 (serotype 19A)
KEGG pathway spv00330
Organism: Streptococcus pneumoniae Hungary19A 6 (serotype 19A) (Prokaryotes > Bacteria > Bacilli > Streptococcus)
Projected from a reference pathway through KEGG orthologs, so not all of it need apply to this organism.
Class: Metabolism > Amino acid metabolism

Proline biosynthesis, glutamate => proline (module M00015, complete in this genome)
1. L-Glutamate => L-Glutamyl 5-phosphate. ATP + L-Glutamate <=> ADP + L-Glutamyl 5-phosphate (R00239, EC 2.7.2.11). Catalysed by glutamate 5-kinase: proB (SPH_1040).
2. L-Glutamyl 5-phosphate => L-Glutamate 5-semialdehyde. L-Glutamate 5-semialdehyde + Orthophosphate + NADP+ <=> L-Glutamyl 5-phosphate + NADPH + H+ (R03313, EC 1.2.1.41). Catalysed by glutamate-5-semialdehyde dehydrogenase: proA (SPH_1041).
3. L-Glutamate 5-semialdehyde <=> (S)-1-Pyrroline-5-carboxylate. L-Glutamate 5-semialdehyde <=> (S)-1-Pyrroline-5-carboxylate + H2O (R03314). Non-enzymatic.
4. (S)-1-Pyrroline-5-carboxylate <=> L-Proline. L-Proline + NADP+ <=> (S)-1-Pyrroline-5-carboxylate + NADPH + H+ (R01251, EC 1.5.1.2). Catalysed by pyrroline-5-carboxylate reductase: proC (SPH_1042).

Polyamine biosynthesis, arginine => agmatine => putrescine => spermidine (module M00133, partly present)
1. L-Arginine => Agmatine. L-Arginine <=> Agmatine + CO2 (R00566, EC 4.1.1.19). Catalysed by arginine decarboxylase: SPH_1026.
2. Agmatine => Putrescine. Reaction R01157. No gene is listed for this step.
3. New starting compound: S-Adenosyl-L-methionine => S-Adenosylmethioninamine. Reaction R00178. No gene is listed for this step.
4. S-Adenosylmethioninamine + Putrescine => Spermidine. S-Adenosylmethioninamine + Putrescine <=> 5'-Methylthioadenosine + Spermidine (R01920, EC 2.5.1.16). Catalysed by spermidine synthase: speE (SPH_1027).

Further reactions
- (S)-1-Pyrroline-5-carboxylate <=> L-Proline. L-Proline + NAD+ <=> (S)-1-Pyrroline-5-carboxylate + NADH + H+ (R01248, EC 1.5.1.2). Catalysed by pyrroline-5-carboxylate reductase: proC.
- Agmatine => N-Carbamoylputrescine. Agmatine + H2O <=> N-Carbamoylputrescine + Ammonia (R01416, EC 3.5.3.12). Catalysed by agmatine deiminase: aguA (SPH_1030).
- N-Carbamoylputrescine => Putrescine. N-Carbamoylputrescine + H2O <=> Putrescine + CO2 + Ammonia (R01152, EC 3.5.1.53). Catalysed by N-carbamoylputrescine amidase: aguB (SPH_1031).
- Putrescine => N-Acetylputrescine. Acetyl-CoA + Putrescine <=> CoA + N-Acetylputrescine (R01154, EC 2.3.1.57). Catalysed by diamine N-acetyltransferase: SPH_1122.
- Agmatine => N1-[(S)-3-amino-3-carboxypropyl]agmatine. N1-[(S)-3-amino-3-carboxypropyl]agmatine + NADP+ + H2O <=> Agmatine + L-Aspartate 4-semialdehyde + NADPH + H+ (R13291, EC 1.5.1.55). Catalysed by carboxyaminopropylagmatine dehydrogenase: lys (SPH_1028).
- N1-[(S)-3-amino-3-carboxypropyl]agmatine => N1-(3-Aminopropyl)agmatine. N1-[(S)-3-amino-3-carboxypropyl]agmatine <=> N1-(3-Aminopropyl)agmatine + CO2 (R13284, EC 4.1.1.127). Catalysed by carboxyaminopropylagmatine decarboxylase: nspC (SPH_1029).
- L-1-Pyrroline-3-hydroxy-5-carboxylate => Hydroxyproline. Hydroxyproline + NAD+ <=> L-1-Pyrroline-3-hydroxy-5-carboxylate + NADH + H+ (R03291, EC 1.5.1.2). Catalysed by pyrroline-5-carboxylate reductase: proC.
- L-1-Pyrroline-3-hydroxy-5-carboxylate => Hydroxyproline. Hydroxyproline + NADP+ <=> L-1-Pyrroline-3-hydroxy-5-carboxylate + NADPH + H+ (R03293, EC 1.5.1.2). Catalysed by pyrroline-5-carboxylate reductase: proC.

Compounds on the reference map, across all species
Peptide; S-Adenosyl-L-methionine; Pyruvate; L-Glutamate; Glyoxylate; L-Arginine; L-Ornithine; Urea; Putrescine; L-Proline; Agmatine; Sarcosine; p-Coumaroyl-CoA; Creatine; Spermidine; 4-Aminobutanoate; Feruloyl-CoA; 5-Aminopentanoate; N-Carbamoylputrescine; L-Aspartate 4-semialdehyde; Nitric oxide; 4-Aminobutyraldehyde; Guanidinoacetate; Spermine; D-Proline; Creatinine; Homocarnosine; 1,3-Diaminopropane; 4-Guanidinobutanoate; N-Carbamoylsarcosine; 5-Amino-2-oxopentanoic acid; S-Adenosylmethioninamine; Hydroxyproline; L-Glutamate 5-semialdehyde; N-Acetyl-L-glutamate 5-semialdehyde; Nopaline; Phosphocreatine; N-Methylhydantoin; 4-Guanidinobutanal; N-Acetylputrescine; 4-Acetamidobutanoate; 4-Guanidinobutanamide; Phosphoguanidinoacetate; L-Glutamyl 5-phosphate; N2-Succinyl-L-arginine; Norspermidine; N2-Succinyl-L-ornithine; 1-Pyrroline-2-carboxylate; 5-Guanidino-2-oxopentanoate; (S)-1-Pyrroline-5-carboxylate; Octopine; L-1-Pyrroline-3-hydroxy-5-carboxylate; trans-3-Hydroxy-L-proline; N-Succinyl-L-glutamate; N-Succinyl-L-glutamate 5-semialdehyde; N(omega)-Hydroxyarginine; N4-Acetylaminobutanal; L-4-Hydroxyglutamate semialdehyde; L-Arginine phosphate; (4R)-4-Hydroxy-2-oxoglutarate; L-erythro-4-Hydroxyglutamate; Feruloylputrescine; gamma-L-Glutamylputrescine; gamma-Glutamyl-gamma-aminobutyraldehyde; 4-(L-gamma-Glutamylamino)butanoate; Carboxyspermidine; Carboxynorspermidine; p-Coumaroylputrescine; cis-3-Hydroxy-L-proline; N1-(3-Aminopropyl)agmatine; N1-[(S)-3-amino-3-carboxypropyl]agmatine

Modules complete in this genome
- Proline biosynthesis, glutamate => proline (M00015)

Related pathways
- Arginine biosynthesis; Alanine, aspartate and glutamate metabolism; Glycine, serine and threonine metabolism; Cysteine and methionine metabolism; D-Amino acid metabolism; Glutathione metabolism; Glyoxylate and dicarboxylate metabolism; Butanoate metabolism; Pantothenate and CoA biosynthesis
